KBase model GCF_000024925.1: Ubiquinone and other terpenoid-quinone biosynthesis
Organism: Sanguibacter keddieii DSM 10542
15 reactions and 9 genes.
The model file names no subsystems; reactions are grouped by the subsystem or pathway that their identifiers have in BiGG, VMH, KEGG or MetaCyc, so a group may be only a fragment of its pathway.

reaction | equation | compartment | EC | gene rule | PMID
rxn00527_c0: L-Tyrosine:2-oxoglutarate aminotransferase | 2-Oxoglutarate + L-Tyrosine ⇌ L-Glutamate + p-hydroxyphenylpyruvate | cytosol | 2.6.1.1, 2.6.1.5, 2.6.1.57 | (SKED_RS11885 and SKED_RS09195) or (SKED_RS17650 and SKED_RS11065) | -
rxn01258_c0: Chorismate hydroxymutase | Chorismate ⇌ Isochorismate | cytosol | 5.4.4.2, 5.4.99.6 | SKED_RS03585 or SKED_RS03585 | -
rxn11702_c0: 2-succinyl-5-enolpyruvyl-6-hydroxy-3-cyclohexene-1-carboxylate synthase | 2-Oxoglutarate + H+ + Isochorismate → CO2 + 2-Succinyl-5-enolpyruvyl-6-hydroxy-3-cyclohexene-1-carboxylate | cytosol | 2.2.1.9 | SKED_RS03575 | -
rxn11703_c0: 2-succinyl-6-hydroxy-2,4-cyclohexadiene-1-carboxylate synthase | 2-Succinyl-5-enolpyruvyl-6-hydroxy-3-cyclohexene-1-carboxylate → Pyruvate + SHCHC | cytosol | 4.2.99.20 | - | -
rxn02832_c0: (1R,6R)-6-hydroxy-2-succinylcyclohexa-2,4-diene-1-carboxylate hydrolyase (2-succinylbenzoate-forming) | SHCHC → H2O + Succinylbenzoate | cytosol | 4.2.1.113 | SKED_RS03570 | -
rxn02831_c0: O-Succinylbenzoate:CoA ligase (AMP-forming) | ATP + CoA + Succinylbenzoate → PPi + AMP + H+ + Succinylbenzoyl-CoA | cytosol | 6.2.1.26 | SKED_RS03545 | -
rxn02898_c0: O-Succinylbenzoyl-CoA 1,4-dihydroxy-2-naphthoate-lyase | Succinylbenzoyl-CoA → CoA + 1-4-Dihydroxy-2-naphthoate | cytosol | 4.1.3.36 | SKED_RS03560 | -
rxn05024_c0: 4-(2-carboxyphenyl)-4-oxobutanoyl-CoA dehydratase (cyclizing) | H+ + Succinylbenzoyl-CoA → H2O + 1,4-Dihydroxy-2-naphthoyl-CoA | cytosol | 4.1.3.36 | SKED_RS03560 | -
rxn03397_c0 | S-Adenosyl-L-methionine + 2-Octaprenyl-6-methoxy-1,4-benzoquinone → S-Adenosyl-homocysteine + H+ + 2-Octaprenyl-3-methyl-6-methoxy-1,4-benzoquinone | cytosol | 2.1.1.201 | - | -
rxn04139_c0: 2-Octaprenyl-3-methyl-6-methoxy-1,4-benzoquinone ,NADPH2:oxygen oxidoreductase | NADPH + O2 + H+ + 2-Octaprenyl-3-methyl-6-methoxy-1,4-benzoquinone → H2O + NADP + 2-Octaprenyl-3-methyl-5-hydroxy-6-methoxy-1,4-benzoquinone | cytosol | 1.14.13.- | - | -
rxn11946_c0: 3-demethylubiquinone-9 3-o-methyltransferase | S-Adenosyl-L-methionine + 2-Octaprenyl-3-methyl-5-hydroxy-6-methoxy-1,4-benzoquinone → S-Adenosyl-homocysteine + H+ + Ubiquinone-8 | cytosol | 2.1.1.64 | - | -
rxn00966_c0: chorismate pyruvate-lyase (4-hydroxybenzoate-forming) | Chorismate → Pyruvate + 4-Hydroxybenzoate | cytosol | 4.1.3.40 | - | -
rxn03893_c0: all-trans-octaprenyl-diphosphate:4-hydroxybenzoate 3-octaprenyltransferase | 4-Hydroxybenzoate + Farnesylfarnesylgeraniol → PPi + H+ + 3-Octaprenyl-4-hydroxybenzoate | cytosol | 2.5.1.-, 2.5.1.39 | - | -
rxn03393_c0: 3-octaprenyl-4-hydroxybenzoate carboxy-lyase | H+ + 3-Octaprenyl-4-hydroxybenzoate → CO2 + 2-Octaprenylphenol | cytosol | 4.1.1.- | - | -
rxn03395_c0: S-adenosyl-L-methionine:3-(all-trans-octaprenyl)benzene-1,2-diol 2-O-methyltransferase | S-Adenosyl-L-methionine + 2-Octaprenyl-6-hydroxyphenol → S-Adenosyl-homocysteine + H+ + 2-Octaprenyl-6-methoxyphenol | cytosol | 2.1.1.222 | - | -